Cardiolipin Biosynthesis CL(a-15:0/a-15:0/20:0/i-24:0) (SMP0361288)

Organism: Homo sapiens
Category: Metabolite Pathway / Metabolic

Description:
Cardiolipin (CL) is an important component of the inner mitochondrial membrane where it constitutes about 20% of the total lipid composition. It is essential for the optimal function of numerous enzymes that are involved in mitochondrial energy metabolism (Wikipedia). Cardiolipin biosynthesis occurs mainly in the mitochondria, but there also exists an alternative synthesis route for CDP-diacylglycerol that takes place in the endoplasmic reticulum. This second route may supplement this pathway. All membrane-localized enzymes are coloured dark green in the image. First, dihydroxyacetone phosphate (or glycerone phosphate) from glycolysis is used by the cytosolic enzyme glycerol-3-phosphate dehydrogenase [NAD(+)] to synthesize sn-glycerol 3-phosphate. Second, the mitochondrial outer membrane enzyme glycerol-3-phosphate acyltransferase esterifies an acyl-group to the sn-1 position of sn-glycerol 3-phosphate to form 1-acyl-sn-glycerol 3-phosphate (lysophosphatidic acid or LPA). Third, the enzyme 1-acyl-sn-glycerol-3-phosphate acyltransferase converts LPA into phosphatidic acid (PA or 1,2-diacyl-sn-glycerol 3-phosphate) by esterifying an acyl-group to the sn-2 position of the glycerol backbone. PA is then transferred to the inner mitochondrial membrane to continue cardiolipin synthesis. Fourth, magnesium-dependent phosphatidate cytidylyltransferase catalyzes the conversion of PA into CDP-diacylglycerol. Fifth, CDP-diacylglycerol--glycerol-3-phosphate 3-phosphatidyltransferase synthesizes phosphatidylglycerophosphate (PGP). Sixth, phosphatidylglycerophosphatase and protein-tyrosine phosphatase dephosphorylates PGP to form phosphatidylglycerol (PG). Last, cardiolipin synthase catalyzes the synthesis of cardiolipin by transferring a phosphatidyl group from a second CDP-diacylglycerol to PG. It requires a divalent metal cation cofactor.

Reactions among these elements:
1. Dihydroxyacetone phosphate + NADH => Glycerol 3-phosphate + NAD; catalyst: Glycerol-3-phosphate dehydrogenase [NAD(+)], cytoplasmic (GPD1)

Proteins:
Glycerol-3-phosphate dehydrogenase [NAD(+)], cytoplasmic (GPD1, P21695); 1-Acyl-sn-glycerol-3-phosphate acyltransferase epsilon (AGPAT5, Q9NUQ2); Phosphatidate cytidylyltransferase 2 (CDS2, O95674); CDP-diacylglycerol--glycerol-3-phosphate 3-phosphatidyltransferase, mitochondrial (PGS1, Q32NB8); Phosphatidylglycerophosphatase and protein-tyrosine phosphatase 1 (PTPMT1, Q8WUK0); Cardiolipin synthase (CRLS1, Q9UJA2); Glycerol-3-phosphate acyltransferase

Genes in the diagram:
GPAM

Metabolites:
Anteisopentadecanoyl-CoA; CDP-DG(a-15:0/a-15:0); Coenzyme A; Cytidine monophosphate; Cytidine triphosphate; Dihydroxyacetone phosphate; Glycerol 3-phosphate; Hydrogen Ion; NAD; NADH; PG(16:0/16:0); Phosphate; Pyrophosphate; Water

References:
PMID 16678169, PMID 21173190, PMID 22409430, PMID 18238778, PMID 16460752, PMID 24549054, PMID 7772607, PMID 14702039, PMID 17974005